One subsystem of phaeogem Ectocarpus sp6 SP, a genome-scale metabolic model of Ectocarpus: 3 reactions and 9 genes.

1. CTP:choline-phosphate cytidylyltransferase
   CTP + phosphocholine + H+ => CDP-choline + diphosphate  (cytosol)
   Genes: (Ecto_sp6_S_contig72_16392_1) or (Ecto_sp6_S_contig13_2764_1)

2. diacylglycerol cholinephosphotransferase
   a 1,2-diacyl-sn-glycerol + CDP-choline <=> H+ + a phosphatidylcholine + CMP  (cytosol)
   Genes: (Ecto_sp6_S_contig31_9432_1) or (Ecto_sp6_S_contig159_4363_1) or (Ecto_sp6_S_contig159_4363_1 and Ecto_sp6_S_contig139_3379_1) or (Ecto_sp6_S_contig139_3379_1) or (Ecto_sp6_S_contig4_11368_1) or (Ecto_sp6_S_contig53_13843_1) or (Ecto_sp6_S_contig159_4363_1 and Ecto_sp6_S_contig139_3379_1 and Ecto_sp6_S_contig31_9432_1)

3. N-acylphosphatidylethanolamine-specific phospholipase D
   a phosphatidylcholine + H2O => a phosphatidate + choline + H+  (cytosol)
   Genes: (Ecto_sp6_S_contig65_15390_1) or (Ecto_sp6_S_contig98_18739_1)

Subsystem: choline biosynthesis III